Phenylalanine metabolism in Clostridium acetobutylicum DSM 1731
Subsystem of Path2Models BMID000000141349, a genome-scale metabolic model of Clostridium acetobutylicum DSM 1731. It holds 14 reactions and 20 genes.
The model assigns no subsystems; reactions are grouped by the KEGG pathway of their KEGG reaction, so a group may be only a fragment of its pathway. Arrows are two-way because the pipeline did not curate directions.

1. L-Phenylalanine:2-oxoglutarate aminotransferase, EC 2.6.1.1, 2.6.1.24, 2.6.1.42, 2.6.1.5, 2.6.1.57, 2.6.1.58, 2.6.1.60, 2.6.1.7, 2.6.1.9
   2-oxoglutarate + L-phenylalanine ⇌ keto-phenylpyruvate + L-glutamate  (intracellular)
   Genes: hisC or SMB_RS05265 or SMB_RS09350 or SMB_RS14510 or MetaCyc_GIVN_248_MONOMER or MetaCyc_GIVN_1062_MONOMER or MetaCyc_GIVN_1886_MONOMER or MetaCyc_GIVN_2934_MONOMER

2. D-Phenylalanine:2-oxoglutarate aminotransferase, EC 2.6.1.21
   2-oxoglutarate + D-phenylalanine zwitterion ⇌ keto-phenylpyruvate + D-glutamate  (intracellular)
   Genes: SMB_RS04195

3. L-phenylalanine:NAD+ oxidoreductase (deaminating), EC 1.4.1.20, 1.4.1.9
   H2O + NAD(+) + L-phenylalanine ⇌ H(+) + NADH(2-) + NH4(+) + keto-phenylpyruvate  (intracellular)
   Genes: SMB_RS05265 or SMB_RS09350 or SMB_RS14510 or hisC

4. phenylpropanoate:NAD+ delta2-oxidoreductase, EC 1.3.1.31
   H(+) + NADH(2-) + (2E)-3-phenylprop-2-enoate ⇌ 3-phenylpropionate + NAD(+)  (intracellular)
   Genes: SMB_RS17270

5. (S)-3-hydroxyacyl-CoA:NAD+ oxidoreductase, EC 1.1.1.157, 1.1.1.35
   H(+) + NADH(2-) + 3-oxoadipyl-CoA(5-) ⇌ 3-hydroxyadipyl-CoA + NAD(+)  (intracellular)
   Genes: SMB_RS10315 or SMB_RS13900 or MetaCyc_GIVN_2082_MONOMER or MetaCyc_GIVN_2809_MONOMER

6. acetaldehyde:NAD+ oxidoreductase (CoA-acetylating), EC 1.2.1.10
   H(+) + NADH(2-) + acetyl-CoA(4-) ⇌ CoA + acetaldehyde + NAD(+)  (intracellular)
   Genes: adhE or adhE or MetaCyc_GIVN_3906_MONOMER

7. Phenylethylalcohol:NAD+ oxidoreductase, EC 1.1.1.1, 1.1.1.90
   H(+) + NADH(2-) + phenylacetaldehyde ⇌ 2-phenylethanol + NAD(+)  (intracellular)
   Genes: MetaCyc_GIVN_3906_MONOMER or MetaCyc_GIVN_3930_MONOMER or MetaCyc_GIVN_4032_MONOMER or MetaCyc_GIVN_3495_MONOMER

8. L-Phenylalanine:oxygen oxidoreductase (deaminating), EC 1.4.3.2
   H2O + dioxygen + L-phenylalanine ⇌ NH4(+) + keto-phenylpyruvate + hydrogen peroxide  (intracellular)
   Genes: SMB_RS05265 or SMB_RS09350 or SMB_RS14510 or hisC

9. L-phenylalanine:pyruvate aminotransferase, EC 2.6.1.58
   pyruvate + L-phenylalanine ⇌ keto-phenylpyruvate + L-alanine zwitterion  (intracellular)
   Genes: SMB_RS05265 or SMB_RS09350 or SMB_RS14510 or hisC

10. 2-oxepin-2(3H)-ylideneacetyl-CoA hydrolyase, EC 3.7.1.16
   H2O + oxepin-CoA ⇌ 3-oxo-5,6-dehydrosuberyl-CoA semialdehyde  (intracellular)

11. 3-oxo-5,6-dehydrosuberyl-CoA semialdehyde:NADP+ oxidoreductase, EC 1.17.1.7
   H2O + 3-oxo-5,6-dehydrosuberyl-CoA semialdehyde + NADP(+) ⇌ 2 H(+) + 3-oxo-5,6-dehydrosuberyl-CoA + NADPH  (intracellular)

12. 2-(1,2-epoxy-1,2-dihydrophenyl)acetyl-CoA isomerase, EC 5.3.3.18
   oxepin-CoA ⇌ 2-(1,2-epoxy-1,2-dihydrophenyl)acetyl-CoA  (intracellular)
   Genes: MetaCyc_GIVN_2813_MONOMER

13. phenylacetyl-CoA:oxygen oxidoreductase (1,2-epoxidizing), EC 1.14.13.149
   H2O + 2-(1,2-epoxy-1,2-dihydrophenyl)acetyl-CoA + NADP(+) ⇌ H(+) + dioxygen + phenylacetyl-CoA(4-) + NADPH  (intracellular)

14. Phenylacetate:CoA ligase, EC 6.2.1.-, 6.2.1.30
   diphosphate(3-) + AMP + phenylacetyl-CoA(4-) ⇌ CoA + ATP + phenylacetate  (intracellular)

Genes: hisC, SMB_RS05265, SMB_RS09350, SMB_RS14510, MetaCyc_GIVN_248_MONOMER, MetaCyc_GIVN_1062_MONOMER, MetaCyc_GIVN_1886_MONOMER, MetaCyc_GIVN_2934_MONOMER, SMB_RS04195, SMB_RS17270, SMB_RS10315, SMB_RS13900, MetaCyc_GIVN_2082_MONOMER, MetaCyc_GIVN_2809_MONOMER, adhE, MetaCyc_GIVN_3906_MONOMER, MetaCyc_GIVN_3930_MONOMER, MetaCyc_GIVN_4032_MONOMER, MetaCyc_GIVN_3495_MONOMER, MetaCyc_GIVN_2813_MONOMER